AGORA2 Intestinibacter nov ERR2221096: Arginine and proline metabolism
Organism: Intestinibacter nov ERR2221096
11 reactions and 18 genes.
Reactions are grouped by the subsystem they have in other AGORA2 strains.

1. 5-deoxyadenosine nuclosidase (5DOAN)
   5-Deoxyadenosine + H2O -> 5-deoxyribose + Adenine  (cytoplasm)

2. Adenosylmethionine Decarboxylase (ADMDC), EC 4.1.1.50
   S-Adenosyl-L-methionine + H+ -> S-Adenosylmethioninamine + CO2  (cytoplasm)
   Genes: ERR2221096.contigs.RAST.CDS.2403
   Rhea 15984; KEGG R00178; MetaNetX MNXR95455

3. arginine decarboxylase (ARGDC), EC 4.1.1.19
   L-arginine + H+ -> agmatinium(2+) + CO2  (cytoplasm)
   Genes: ERR2221096.contigs.RAST.CDS.2404
   MetaNetX MNXR778

4. agmatinase (AGMT), EC 3.5.3.11
   agmatinium(2+) + H2O -> Putrescine + Urea  (cytoplasm)
   Genes: ERR2221096.contigs.RAST.CDS.2401
   MetaNetX MNXR558

5. L-Erythro-4-Hydroxyglutamate:2-Oxoglutarate Aminotransferase (EHGLAT), EC 2.6.1.1
   2-Oxoglutarate + erythro-4-hydroxy-L-glutamate(1-) -> 4-hydroxy-2-oxoglutarate(2-) + L-glutamate  (cytoplasm)
   Genes: ERR2221096.contigs.RAST.CDS.2509 or ERR2221096.contigs.RAST.CDS.1914 or ERR2221096.contigs.RAST.CDS.667 or ERR2221096.contigs.RAST.CDS.1974 or ERR2221096.contigs.RAST.CDS.2284 or ERR2221096.contigs.RAST.CDS.1629 or ERR2221096.contigs.RAST.CDS.205 or ERR2221096.contigs.RAST.CDS.37
   MetaNetX MNXR33771

6. 2-dehydro-3-deoxy-phosphogluconate aldolase (DDPGA), EC 4.1.2.14
   4-hydroxy-2-oxoglutarate(2-) <-> glyoxylate + Pyruvate  (cytoplasm)
   Genes: (ERR2221096.contigs.RAST.CDS.2534 or ERR2221096.contigs.RAST.CDS.2880) and (ERR2221096.contigs.RAST.CDS.2880 or ERR2221096.contigs.RAST.CDS.2534)
   MetaNetX MNXR1487

7. glutamate 5-kinase (GLU5K), EC 2.7.2.11
   ATP + L-glutamate -> ADP + L-Glutamate 5-phosphate  (cytoplasm)
   Genes: ERR2221096.contigs.RAST.CDS.2558
   MetaNetX MNXR32778

8. Glutamate-5-semialdehyde dehydrogenase, reversible (G5SDr), EC 1.2.1.41
   L-Glutamate 5-phosphate + H+ + NADPH <-> L-Glutamate 5-semialdehyde + NADP+ + phosphate  (cytoplasm)
   Genes: ERR2221096.contigs.RAST.CDS.2557
   MetaNetX MNXR2454

9. methylthioadenosine nucleosidase (MTAN), EC 3.2.2.16
   5-Methylthioadenosine + H2O -> 5-Methylthio-D-ribose + Adenine  (cytoplasm)
   Genes: (ERR2221096.contigs.RAST.CDS.2870 or ERR2221096.contigs.RAST.CDS.461) and (ERR2221096.contigs.RAST.CDS.461 or ERR2221096.contigs.RAST.CDS.2870)
   MetaNetX MNXR3638

10. L-ProlineNADP+ 5-oxidoreductase (P5CRyr), EC 1.5.1.2
   NADP+ + L-proline <-> 1-Pyrroline-5-carboxylate + 2 H+ + NADPH  (cytoplasm)
   Genes: ERR2221096.contigs.RAST.CDS.2346
   MetaNetX MNXR7299

11. L-ProlineNAD+ 5-Oxidoreductase (PRO1x), EC 1.5.1.2, 1.5.99.8
   NAD+ + L-proline -> 1-Pyrroline-5-carboxylate + 2 H+ + NADH  (cytoplasm)
   Genes: ERR2221096.contigs.RAST.CDS.2346
   Rhea 14108; KEGG R01248; MetaNetX MNXR102303

Genes: ERR2221096.contigs.RAST.CDS.2403, ERR2221096.contigs.RAST.CDS.2401, ERR2221096.contigs.RAST.CDS.2404, ERR2221096.contigs.RAST.CDS.2534, ERR2221096.contigs.RAST.CDS.2880, ERR2221096.contigs.RAST.CDS.2509, ERR2221096.contigs.RAST.CDS.1914, ERR2221096.contigs.RAST.CDS.667, ERR2221096.contigs.RAST.CDS.1974, ERR2221096.contigs.RAST.CDS.2284, ERR2221096.contigs.RAST.CDS.1629, ERR2221096.contigs.RAST.CDS.205, ERR2221096.contigs.RAST.CDS.37, ERR2221096.contigs.RAST.CDS.2557, ERR2221096.contigs.RAST.CDS.2558, ERR2221096.contigs.RAST.CDS.2870, ERR2221096.contigs.RAST.CDS.461, ERR2221096.contigs.RAST.CDS.2346